A KEGG organism pathway
Organism: Arthrobacter sp. U41 (Prokaryotes > Bacteria > Actinomycetota > Arthrobacter)
Projected from a reference pathway through KEGG orthologs, so not all of it need apply to this organism.

Genes
* ASPU41_04610: 16S ribosomal RNA [K01977]
* ASPU41_04630: 16S ribosomal RNA [K01977]
* ASPU41_09235: 16S ribosomal RNA [K01977]
* ASPU41_10665: 16S ribosomal RNA [K01977]
* ASPU41_12850: 16S ribosomal RNA [K01977]
* ASPU41_04605: 23S ribosomal RNA [K01980]
* ASPU41_04625: 23S ribosomal RNA [K01980]
* ASPU41_09240: 23S ribosomal RNA [K01980]
* ASPU41_10670: 23S ribosomal RNA [K01980]
* ASPU41_12855: 23S ribosomal RNA [K01980]
* rrf (ASPU41_04600): 5S ribosomal RNA [K01985]
* rrf (ASPU41_04620): 5S ribosomal RNA [K01985]
* rrf (ASPU41_09245): 5S ribosomal RNA [K01985]
* rrf (ASPU41_10675): 5S ribosomal RNA [K01985]
* rrf (ASPU41_12860): 5S ribosomal RNA [K01985]
* ASPU41_15360: 30S ribosomal protein S1 [K02945]
* ASPU41_12040: 30S ribosomal protein S2 [K02967]
* ASPU41_00830: 30S ribosomal protein S3 [K02982]
* ASPU41_16995: 30S ribosomal protein S4 [K02986]
* ASPU41_00780: 30S ribosomal protein S5 [K02988]
* ASPU41_05495: 30S ribosomal protein S6 [K02990]
* ASPU41_00890: 30S ribosomal protein S7 [K02992]
* ASPU41_00795: 30S ribosomal protein S8 [K02994]
* ASPU41_00595: 30S ribosomal protein S9 [K02996]
* ASPU41_00865: 30S ribosomal protein S10 [K02946]
* ASPU41_00715: 30S ribosomal protein S11 [K02948]
* ASPU41_00895: 30S ribosomal protein S12 [K02950]
* ASPU41_00720: 30S ribosomal protein S13 [K02952]
* ASPU41_04635: 30S ribosomal protein S14 [K02954]
* ASPU41_12370: 30S ribosomal protein S15 [K02956]
* ASPU41_18240: 30S ribosomal protein S16 [K02959]
* ASPU41_00815: 30S ribosomal protein S17 [K02961]
* ASPU41_05485: 30S ribosomal protein S18 [K02963]
* ASPU41_00840: 30S ribosomal protein S19 [K02965]
* ASPU41_16330: 30S ribosomal protein S20 [K02968]
* ASPU41_00935: 50S ribosomal protein L1 [K02863]
* ASPU41_00845: 50S ribosomal protein L2 [K02886]
* ASPU41_00860: 50S ribosomal protein L3 [K02906]
* ASPU41_00855: 50S ribosomal protein L4 [K02926]
* ASPU41_00800: 50S ribosomal protein L5 [K02931]
* ASPU41_00790: 50S ribosomal protein L6 [K02933]
* ASPU41_05480: 50S ribosomal protein L9 [K02939]
* ASPU41_00925: 50S ribosomal protein L10 [K02864]
* ASPU41_00940: 50S ribosomal protein L11 [K02867]
* ASPU41_00920: 50S ribosomal protein L7/L12 [K02935]
* ASPU41_00600: 50S ribosomal protein L13 [K02871]
* ASPU41_00810: 50S ribosomal protein L14 [K02874]
* ASPU41_00770: 50S ribosomal protein L15 [K02876]
* ASPU41_00825: 50S ribosomal protein L16 [K02878]
* ASPU41_00705: 50S ribosomal protein L17 [K02879]
* ASPU41_00785: 50S ribosomal protein L18 [K02881]
* ASPU41_18220: 50S ribosomal protein L19 [K02884]
* ASPU41_12630: 50S ribosomal protein L20 [K02887]
* ASPU41_17665: 50S ribosomal protein L21 [K02888]
* ASPU41_00835: 50S ribosomal protein L22 [K02890]
* ASPU41_00850: 50S ribosomal protein L23 [K02892]
* ASPU41_00805: 50S ribosomal protein L24 [K02895]
* ASPU41_11400: 50S ribosomal protein L25/general stress protein Ctc [K02897]
* ASPU41_17660: 50S ribosomal protein L27 [K02899]
* ASPU41_04645: 50S ribosomal protein L28 [K02902]
* ASPU41_00820: 50S ribosomal protein L29 [K02904]
* ASPU41_00775: 50S ribosomal protein L30 [K02907]
* ASPU41_15715: 50S ribosomal protein L31 [K02909]
* ASPU41_18360: 50S ribosomal protein L32 [K02911]
* ASPU41_04640: 50S ribosomal protein L33 [K02913]
* ASPU41_12625: 50S ribosomal protein L35 [K02916]
* ASPU41_00725: 50S ribosomal protein L36 [K02919]

Name of this pathway: Ribosome - Arthrobacter sp. U41
KEGG pathway aru03010
Class: Genetic Information Processing > Translation
